Cardiolipin Biosynthesis CL(8:0/10:0/a-15:0/18:0) (SMP0304488)

Organism: Mus musculus
Category: Metabolite Pathway / Metabolic

Reactions among these elements
1. Dihydroxyacetone phosphate + NADH => Glycerol 3-phosphate + NAD; catalysed by Glycerol-3-phosphate dehydrogenase [NAD(+)], cytoplasmic (Gpd1)
2. Octanoyl-CoA + Glycerol 3-phosphate => Coenzyme A + LysoPA(8:0/0:0); catalysed by Glycerol-3-phosphate acyltransferase (Gpam)

Proteins
Glycerol-3-phosphate dehydrogenase [NAD(+)], cytoplasmic (Gpd1, P13707); Glycerol-3-phosphate dehydrogenase [NAD(+)], cytoplasmic (Gpd1, Q5DTS5); 1-Acyl-sn-glycerol-3-phosphate acyltransferase epsilon (Agpat5, Q9D1E8); 1-acyl-sn-glycerol-3-phosphate acyltransferase epsilon (Agpat5, Q8CGN6); Phosphatidate cytidylyltransferase 2 (Cds2, Q99L43); Phosphatidate cytidylyltransferase 2 (Cds2, Q6NSU1); CDP-diacylglycerol--glycerol-3-phosphate 3-phosphatidyltransferase, mitochondrial (Pgs1, Q8BHF7); CDP-diacylglycerol--glycerol-3-phosphate 3-phosphatidyltransferase, mitochondrial (Pgs1, Q8R4R7); Phosphatidylglycerophosphatase and protein-tyrosine phosphatase 1 (Ptpmt1, Q66GT5); Phosphatidylglycerophosphatase and protein-tyrosine phosphatase 1 (Ptpmt1, Q9D622); Glycerol-3-phosphate acyltransferase; Cardiolipin synthase

Genes in the diagram
Gpam, Crls1

Metabolites
Coenzyme A; Cytidine monophosphate; Cytidine triphosphate; Decanoyl-CoA; Dihydroxyacetone phosphate; Glycerol 3-phosphate; Hydrogen Ion; LysoPA(8:0/0:0); NAD; NADH; Octanoyl-CoA; PA(8:0/10:0); PG(16:0/16:0); Phosphate; Pyrophosphate; Water

Summary
Cardiolipin (CL) is an important component of the inner mitochondrial membrane where it constitutes about 20% of the total lipid composition. It is essential for the optimal function of numerous enzymes that are involved in mitochondrial energy metabolism (Wikipedia). Cardiolipin biosynthesis occurs mainly in the mitochondria, but there also exists an alternative synthesis route for CDP-diacylglycerol that takes place in the endoplasmic reticulum. This second route may supplement this pathway. All membrane-localized enzymes are coloured dark green in the image. First, dihydroxyacetone phosphate (or glycerone phosphate) from glycolysis is used by the cytosolic enzyme glycerol-3-phosphate dehydrogenase [NAD(+)] to synthesize sn-glycerol 3-phosphate. Second, the mitochondrial outer membrane enzyme glycerol-3-phosphate acyltransferase esterifies an acyl-group to the sn-1 position of sn-glycerol 3-phosphate to form 1-acyl-sn-glycerol 3-phosphate (lysophosphatidic acid or LPA). Third, the enzyme 1-acyl-sn-glycerol-3-phosphate acyltransferase converts LPA into phosphatidic acid (PA or 1,2-diacyl-sn-glycerol 3-phosphate) by esterifying an acyl-group to the sn-2 position of the glycerol backbone. PA is then transferred to the inner mitochondrial membrane to continue cardiolipin synthesis. Fourth, magnesium-dependent phosphatidate cytidylyltransferase catalyzes the conversion of PA into CDP-diacylglycerol. Fifth, CDP-diacylglycerol--glycerol-3-phosphate 3-phosphatidyltransferase synthesizes phosphatidylglycerophosphate (PGP). Sixth, phosphatidylglycerophosphatase and protein-tyrosine phosphatase dephosphorylates PGP to form phosphatidylglycerol (PG). Last, cardiolipin synthase catalyzes the synthesis of cardiolipin by transferring a phosphatidyl group from a second CDP-diacylglycerol to PG. It requires a divalent metal cation cofactor.

References
PMID 3027100, PMID 3755721, PMID 3015943, PMID 1721057, PMID 16682971, PMID 16141072